Mada106 (Talon-Jost/SynCom): adenosylcobinamide-GDP biosynthesis from cobyrinate a,c-diamide
Organism: an organism or community that the file does not name
5 reactions and 2 genes.

- ATP + Cob(I)yrinate diamide <=> Triphosphate + Adenosyl cobyrinate diamide in the cytosol. ATP:cob(I)yrinic acid-a,c-diamide Cobeta-adenosyltransferase (EC 2.5.1.17), encoded by gnl_DSMZ_unitig_0_quiver_consensus_842414_841824.
- ATP + Cobinamide <=> Triphosphate + Adenosyl cobinamide in the cytosol. ATP:cobinamide Cobeta-adenosyltransferase (EC 2.5.1.17), encoded by gnl_DSMZ_unitig_0_quiver_consensus_842414_841824.
- ATP + Cbl <=> Triphosphate + Calomide in the cytosol. ATP:cob(I)alamin Co-beta-adenosyltransferase (EC 2.5.1.17), encoded by gnl_DSMZ_unitig_0_quiver_consensus_842414_841824.
- 4 H2O + 4 ATP + 4 L-Glutamine + Adenosyl cobyrinate diamide => 4 Phosphate + 4 H+ + 4 ADP + 4 L-Glutamate + Adenosylcobyric acid in the cytosol. adenosylcobyric acid synthase (glutamine-hydrolysing) (EC 6.3.5.10), encoded by gnl_DSMZ_unitig_0_quiver_consensus_1079351_1077867.
- H2O + ATP + Cbl => PPi + Phosphate + H+ + Calomide in the cytosol. cob(I)alamin adenosyltransferase (EC 2.5.1.17), encoded by gnl_DSMZ_unitig_0_quiver_consensus_842414_841824.